Butanoate metabolism in Acinetobacter baumannii AB TG27339
Subsystem of AGORA2 Acinetobacter baumannii AB TG27339, a genome-scale metabolic model of Acinetobacter baumannii AB TG27339, version 2.01. It holds 12 reactions and 25 genes.

reaction | equation | compartment | EC | gene rule | PMID
ACACCTr: Acetyl-CoA:acetoacetyl-CoA transferase, reversible | Acetoacetyl-CoA + Acetate <-> Acetoacetate + Acetyl-CoA | cytosol | 2.8.3.8 | unknown gene and B784_RS0118465 | -
ACTNDH: acetoin dehydrogenase complex | (R)-Acetoin + CoA + NAD+ <-> Acetaldehyde + Acetyl-CoA + H+ + NADH | cytosol | 2.3.1.190 | B784_RS0118310 and B784_RS0118305 and B784_RS0118300 and B784_RS0118295 | -
BUTCTr: Acetyl-CoA:butyrate-CoA transferase, reversible | Acetate + Butanoyl-CoA <-> Acetyl-CoA + Butyrate | cytosol | 2.8.3.8 | unknown gene and B784_RS0118465 | -
ACOAD2: acyl-CoA dehydrogenase (hexanoyl-CoA) | H+ + trans-Hex-2-enoyl-CoA + NADH <-> Hexanoyl-CoA (n-C6:0CoA) + NAD+ | cytosol | 1.3.8.1 | B784_RS0115965 or B784_RS0108085 or B784_RS0105055 or B784_RS0109720 or B784_RS0105275 or B784_RS0100180 | -
BTDD_RR: R R butanediol dehydrogenase | R R 2 3 Butanediol + NAD+ <-> (R)-Acetoin + H+ + NADH | cytosol | 1.1.1.4 | B784_RS0118320 | -
HMGL: Hydroxymethylglutaryl-CoA lyase | Hydroxymethylglutaryl-CoA -> Acetoacetate + Acetyl-CoA | cytosol | 4.1.3.4 | B784_RS0116360 or B784_RS0116160 | -
MALDDH: malate decarboxylating oxidoreductase (decarboxylating) | D-Malate + NAD+ -> CO2 + NADH + Pyruvate | cytosol | 1.1.1.83 | B784_RS0113370 and B784_RS0113370 | -
PHPB2i: acetoacetyl-CoA reductase reversible | Acetoacetyl-CoA + H+ + NADPH -> (S)-3-hydroxybutanoyl-CoA(4-) + NADP+ | cytosol | - | B784_RS0116290 | -
3HBCOAE: (S)-3-Hydroxybutanoyl-coa[c] 3-epimerase | (S)-3-hydroxybutanoyl-CoA(4-) <-> (R)-3-hydroxybutanoyl-CoA(4-) | cytosol | 5.1.2.3 | B784_RS0113930 or B784_RS0110080 | -
SBTDOX: (S,S)-Butane-2,3-diol:NAD+ oxidoreductase | (S,S)-2,3-Butanediol + NAD+ <-> (S)-Acetoin + H+ + NADH | cytosol | 1.1.1.76 | B784_RS0118320 or B784_RS0118315 | -
ACOAD1: acyl-CoA dehydrogenase (butanoyl-CoA) | crotonoyl-CoA(4-) + H+ + NADH <-> Butanoyl-CoA + NAD+ | cytosol | 1.3.8.1 | (B784_RS0100180 or B784_RS0109720 or B784_RS0108085 or B784_RS0115965 or B784_RS0105055 or B784_RS0105275) or (B784_RS0116240 or B784_RS0116305 or B784_RS0103060 or B784_RS0103760 or B784_RS0109760) | -
ACOAD1fi: acyl-CoA dehydrogenase (butanoyl-CoA) | Butanoyl-CoA + FAD -> crotonoyl-CoA(4-) + FADH2 | cytosol | - | B784_RS0116380 | -

Genes: B784_RS0113930, B784_RS0110080, B784_RS0118465, B784_RS0100180, B784_RS0109720, B784_RS0108085, B784_RS0115965, B784_RS0105055, B784_RS0105275, B784_RS0116240, B784_RS0116305, B784_RS0103060, B784_RS0103760, B784_RS0109760, B784_RS0116380, B784_RS0118310, B784_RS0118305, B784_RS0118300, B784_RS0118295, B784_RS0118320, B784_RS0116360, B784_RS0116160, B784_RS0113370, B784_RS0116290, B784_RS0118315